One subsystem of iFS431_genes2 (IdunBurgos/Ruminiclostridium-cellullolyticum-model-final), a genome-scale metabolic model of an organism or community that the file does not name: 28 reactions and 22 genes.
The model file names no subsystems; reactions are grouped by the subsystem or pathway that their identifiers have in BiGG, VMH, KEGG or MetaCyc, so a group may be only a fragment of its pathway.

1. UTP-glucose-1-phosphate uridylyltransferase (irreversible), EC 2.7.7.64, 2.7.7.9
   D-Glucose 1-phosphate + H+ + UTP C9H11N2O15P3 -> UDPglucose + Diphosphate  (cell)
   Genes: Ccel_3407

2. Mannose-1-phosphate guanylyltransferase (GDP), EC 2.7.7.22
   GDP C10H12N5O11P2 + H+ + D-Mannose 1-phosphate -> GDP-D-mannose + Phosphate  (cell)
   Genes: Ccel_3452

3. GDP-D-mannose dehydratase, EC 4.2.1.47
   GDP-D-mannose -> GDP-4-dehydro-6-deoxy-D-mannose + H2O  (cell)
   Genes: Ccel_3441

4. Glutamine-fructose-6-phosphate transaminase, EC 2.6.1.16
   D-Fructose 6-phosphate + L-Glutamine -> D-Glucosamine 6-phosphate + L-Glutamate  (cell)
   Genes: Ccel_1205

5. Glutamate racemase, EC 5.1.1.3
   D-Glutamate <-> L-Glutamate  (cell)
   Genes: Ccel_3402

6. UDP-N-acetylglucosamine 1-carboxyvinyltransferase, EC 2.5.1.7
   Phosphoenolpyruvate + UDP-N-acetyl-D-glucosamine -> Phosphate + UDP-N-acetyl-3-O-(1-carboxyvinyl)-D-glucosamine  (cell)
   Genes: Ccel_0280 or Ccel_3389 or Ccel_2068

7. UDP-N-acetylenolpyruvoylglucosamine reductase, EC 1.3.1.98
   H+ + NADPH + UDP-N-acetyl-3-O-(1-carboxyvinyl)-D-glucosamine -> UDP-N-acetylmuramate + NADP+  (cell)
   Genes: Ccel_2291

8. UDP-N-acetylmuramoyl-L-alanine synthetase, EC 6.3.2.8
   L-Alanine + ATP C10H12N5O13P3 + UDP-N-acetylmuramate -> ADP C10H12N5O10P2 + UDP-N-acetylmuramoyl-L-alanine + H+ + Phosphate  (cell)
   Genes: Ccel_3096

9. UDP-N-acetylmuramoyl-L-alanyl-D-glutamate synthetase, EC 6.3.2.9
   ATP C10H12N5O13P3 + D-Glutamate + UDP-N-acetylmuramoyl-L-alanine -> UDP-N-acetylmuramoyl-L-alanyl-D-glutamate + ADP C10H12N5O10P2 + H+ + Phosphate  (cell)
   Genes: Ccel_1726

10. UDP-N-acetylmuramoyl-L-alanyl-D-glutamyl-meso-2,6-diaminopimelate synthetase, EC 6.3.2.13
   a_26dap_M + ATP C10H12N5O13P3 + UDP-N-acetylmuramoyl-L-alanyl-D-glutamate -> ADP C10H12N5O10P2 + H+ + Phosphate + UDP-N-acetylmuramoyl-L-alanyl-D-gamma-glutamyl-meso-2,6-diaminopimelate  (cell)
   Genes: Ccel_0479

11. UDP-N-acetylmuramoyl-L-alanyl-D-glutamyl-meso-2,6-diaminopimeloyl-D-alanyl-D-alanine synthetase, EC 6.3.2.10
   D-Alanyl-D-alanine + ATP C10H12N5O13P3 + UDP-N-acetylmuramoyl-L-alanyl-D-gamma-glutamyl-meso-2,6-diaminopimelate -> UDP-N-acetylmuramoyl-L-alanyl-D-glutamyl-meso-2,6-diaminopimeloyl-D-alanyl-D-alanine + Phosphate + H+ + ADP C10H12N5O10P2  (cell)
   Genes: Ccel_0480

12. Phospho-N-acetylmuramoyl-pentapeptide-transferase (meso-2,6-diaminopimelate), EC 2.7.8.13
   Undecaprenyl phosphate + UDP-N-acetylmuramoyl-L-alanyl-D-glutamyl-meso-2,6-diaminopimeloyl-D-alanyl-D-alanine -> Undecaprenyl-diphospho-N-acetylmuramoyl-L-alanyl-D-glutamyl-meso-2,6-diaminopimeloyl-D-alanyl-D-alanine + UMP C9H11N2O9P  (cell)
   Genes: Ccel_0481

13. UDP-N-acetylglucosamine-N-acetylmuramyl-(pentapeptide)pyrophosphoryl-undecaprenol N-acetylglucosamine transferase, EC 2.4.1.227
   Undecaprenyl-diphospho-N-acetylmuramoyl-L-alanyl-D-glutamyl-meso-2,6-diaminopimeloyl-D-alanyl-D-alanine + UDP-N-acetyl-D-glucosamine -> UDP C9H11N2O12P2 + Undecaprenyl-diphospho-N-acetylmuramoyl-(N-acetylglucosamine)-L-ala-D-glu-meso-2,6-diaminopimeloyl-D-ala-D-ala + H+  (cell)
   Genes: Ccel_0483

14. Glucose-1-phosphate thymidylyltransferase, EC 2.7.7.24
   DTTP C10H13N2O14P3 + D-Glucose 1-phosphate + H+ -> DTDPglucose + Diphosphate  (cell)
   Genes: Ccel_0970

15. DTDPglucose 4,6-dehydratase, EC 4.2.1.46
   DTDPglucose -> DTDP-4-dehydro-6-deoxy-D-glucose + H2O  (cell)
   Genes: Ccel_1091 or Ccel_3448

16. Enoyl-[acyl-carrier-protein] reductase (NADH) (n-C4:0), EC 2.3.1.-
   But-2-enoyl-[acyl-carrier protein] + H+ + NADH -> NAD+ + Butyryl-ACP (n-C4:0ACP)  (cell)
   Genes: Ccel_0026 or Ccel_0659

17. Enoyl-[acyl-carrier-protein] reductase (NADH) (n-C6:0), EC 2.3.1.-
   H+ + NADH + Trans-Hex-2-enoyl-[acyl-carrier protein] -> Hexanoyl-ACP (n-C6:0ACP) + NAD+  (cell)
   Genes: Ccel_0026 or Ccel_0659

18. Enoyl-[acyl-carrier-protein] reductase (NADH) (n-C8:0), EC 2.3.1.-
   H+ + NADH + Trans-Oct-2-enoyl-[acyl-carrier protein] -> NAD+ + Octanoyl-ACP (n-C8:0ACP)  (cell)
   Genes: Ccel_0026 or Ccel_0659

19. Enoyl-[acyl-carrier-protein] reductase (NADH) (n-C12:0), EC 2.3.1.-
   H+ + NADH + Trans-Dodec-2-enoyl-[acyl-carrier protein] -> NAD+ + Dodecanoyl-ACP (n-C12:0ACP)  (cell)
   Genes: Ccel_0026 or Ccel_0659

20. Fatty-acyl-ACP hydrolase, EC 3.1.2.21
   Dodecanoyl-ACP (n-C12:0ACP) + H2O -> ACP + Dodecanoate (n-C12:0) + H+  (cell)
   Genes: Ccel_2461

21. Enoyl-[acyl-carrier-protein] reductase (NADH) (n-C14:0), EC 2.3.1.-
   H+ + NADH + Trans-Tetradec-2-enoyl-[acyl-carrier protein] -> Myristoyl-ACP (n-C14:0ACP) + NAD+  (cell)
   Genes: Ccel_0026 or Ccel_0659

22. Fatty-acyl-ACP hydrolase, EC 3.1.2.14
   H2O + Myristoyl-ACP (n-C14:0ACP) -> ACP + H+ + Tetradecanoate (n-C14:0)  (cell)
   Genes: Ccel_2461

23. Enoyl-[acyl-carrier-protein] reductase (NADH) (n-C16:0), EC 1.3.1.9
   H+ + NADH + Trans-Hexadec-2-enoyl-[acyl-carrier protein] -> NAD+ + Palmitoyl-ACP (n-C16:0ACP)  (cell)
   Genes: Ccel_0026 or Ccel_0659

24. Fatty-acyl-ACP hydrolase, EC 3.1.2.14
   H2O + Palmitoyl-ACP (n-C16:0ACP) -> ACP + H+ + Hexadecanoate (n-C16:0)  (cell)
   Genes: Ccel_2461

25. Enoyl-[acyl-carrier-protein] reductase (NADH) (n-C18:0), EC 1.3.1.9
   H+ + NADH + Trans-octadec-2-enoyl-[acyl-carrier protein] -> NAD+ + Octadecanoyl-ACP (n-C18:0ACP)  (cell)
   Genes: Ccel_0026 or Ccel_0659

26. UDP-N-acetylglucosamine 2-epimerase, EC 5.1.3.14
   UDP-N-acetyl-D-glucosamine <-> UDP-N-acetyl-D-mannosamine  (cell)

27. Undecaprenyl-diphosphatase
   H2O + Undecaprenyl diphosphate -> H+ + Phosphate + Undecaprenyl phosphate  (cell)
   Genes: Ccel_1147

28. Ethanolamine ammonia-lyase, EC 4.3.1.7
   Ethanolamine -> Acetaldehyde + Ammonium  (cell)

Subsystem: Cell Envelope Biosynthesis